One subsystem of 2015_10_15_model (marichards/methanococcus), a genome-scale metabolic model of an organism or community that the file does not name: 7 reactions and 6 genes.

- H+ + L-Tyrosine → CO2 + Tyramine in the cytosol. L-Tyrosine carboxylase (EC 4.1.1.25, 4.1.1.28), encoded by mmp0131.
- ATP + L-Glutamate + Tyramine → H+ + Phosphate + ADP + gamma-Glutamyl-tyramine[c0] in the cytosol. Tyramine-glutamate ligase, encoded by mmp0564.
- gamma-Glutamyl-tyramine[c0] + 5-(aminomethyl)-3-furanmethanol-pyrophosphate[c0] → PPi + 4((4-(2-aminoethyl)phenoxy)methyl)-2-furanmethanamine[c0] in the cytosol. 5-(aminomethyl)-3-furanmethanol-pyrophosphate condensation, encoded by mmp0072.
- 3 L-Glutamate + H2 + 4((4-(2-aminoethyl)phenoxy)methyl)-2-furanmethanamine[c0] → 2 H2O + 2 NH3 + Methanofuran in the cytosol. Methanofuran synthase, no gene assigned.
- Glycerone-phosphate + Glyceraldehyde3-phosphate → H+ + 2 H2O + Phosphate + 4-(hydroxymethyl)-2-furancarboxaldehyde-phosphate[c0] in the cytosol. Tyramine-glutamate ligase, encoded by mmp0708.
- L-Alanine + 4-(hydroxymethyl)-2-furancarboxaldehyde-phosphate[c0] → Pyruvate + 5-(aminomethyl)-3-furanmethanol-phosphate[c0] in the cytosol. 4-HCF-P:alanine aminotransferase, encoded by mmp1072.
- ATP + 5-(aminomethyl)-3-furanmethanol-phosphate[c0] → ADP + 5-(aminomethyl)-3-furanmethanol-pyrophosphate[c0] in the cytosol. 5-(aminomethyl)-3-furanmethanol-phosphate phosphorylase, encoded by mmp1399.

Genes: mmp0131, mmp0564, mmp0708, mmp1072, mmp1399, mmp0072

Subsystem: Methanofuran Biosynthesis